A KEGG organism pathway
Organism: Mannheimia haemolytica USDA-ARS-USMARC-183 (Prokaryotes > Bacteria > other Gammaproteobacteria > Mannheimia)
Genes are placed on KEGG's reference pathway by orthology. The organism may not use every step.

Reaction sequence 1
1) L-Glutamate => L-Glutamyl-tRNA(Glu). tRNA(Glu) + L-Glutamate + ATP <=> L-Glutamyl-tRNA(Glu) + Diphosphate + AMP (R05578, EC 6.1.1.17). Catalysed by glutamyl-tRNA synthetase: D650_4950.
2) L-Glutamyl-tRNA(Glu) => (S)-4-Amino-5-oxopentanoate. L-Glutamyl-tRNA(Glu) + NADPH + H+ <=> (S)-4-Amino-5-oxopentanoate + tRNA(Glu) + NADP+ (R04109, EC 1.2.1.70). Catalysed by glutamyl-tRNA reductase: D650_19060.
3) (S)-4-Amino-5-oxopentanoate => 5-Aminolevulinate. 5-Aminolevulinate <=> (S)-4-Amino-5-oxopentanoate (R02272, EC 5.4.3.8). Catalysed by glutamate-1-semialdehyde 2,1-aminomutase: hemL (D650_2470).
4) 5-Aminolevulinate => Porphobilinogen. 2 5-Aminolevulinate <=> Porphobilinogen + 2 H2O (R00036, EC 4.2.1.24). Catalysed by porphobilinogen synthase: D650_3880.
5) Porphobilinogen => Hydroxymethylbilane. 4 Porphobilinogen + H2O <=> Hydroxymethylbilane + 4 Ammonia (R00084, EC 2.5.1.61). Catalysed by hydroxymethylbilane synthase: D650_8530.
6) Hydroxymethylbilane => Uroporphyrinogen III. Hydroxymethylbilane <=> Uroporphyrinogen III + H2O (R03165, EC 4.2.1.75). Catalysed by uroporphyrinogen-III synthase: D650_8540.
7) Uroporphyrinogen III => Coproporphyrinogen III. Uroporphyrinogen III <=> Coproporphyrinogen III + 4 CO2 (R03197, EC 4.1.1.37). Catalysed by uroporphyrinogen decarboxylase: D650_5250.
8) Coproporphyrinogen III => Protoporphyrinogen IX. Coproporphyrinogen III + 2 S-Adenosyl-L-methionine <=> Protoporphyrinogen IX + 2 CO2 + 2 L-Methionine + 2 5'-Deoxyadenosine (R06895, EC 1.3.98.3). Catalysed by oxygen-independent coproporphyrinogen III oxidase: hemN (D650_9910).
9) Protoporphyrinogen IX => Protoporphyrin. Protoporphyrinogen IX + 3 Quinone <=> Protoporphyrin + 3 Hydroquinone (R09489, EC 1.3.5.3). Catalysed by menaquinone-dependent protoporphyrinogen oxidase: D650_1350.
10) Protoporphyrin => Heme. Protoporphyrin + Fe2+ <=> Heme + 2 H+ (R00310, EC 4.98.1.1). Catalysed by protoporphyrin/coproporphyrin ferrochelatase: D650_23910.

Reaction sequence 2
1) Malonyl-[acyl-carrier protein] => Malonyl-[acp] methyl ester. S-Adenosyl-L-methionine + Malonyl-[acyl-carrier protein] <=> S-Adenosyl-L-homocysteine + Malonyl-[acp] methyl ester (R09543, EC 2.1.1.197). Catalysed by malonyl-CoA O-methyltransferase: bioC (D650_18480).
2) Malonyl-[acp] methyl ester => 3-Ketoglutaryl-[acp] methyl ester. Malonyl-[acp] methyl ester + Malonyl-[acyl-carrier protein] <=> 3-Ketoglutaryl-[acp] methyl ester + CO2 + Acyl-carrier protein (R10115, EC 2.3.1.179, 2.3.1.41). Catalysed by 3-oxoacyl-[acyl-carrier-protein] synthase I: D650_6880; 3-oxoacyl-[acyl-carrier-protein] synthase II: D650_2190.
3) 3-Ketoglutaryl-[acp] methyl ester => 3-Hydroxyglutaryl-[acp] methyl ester. 3-Ketoglutaryl-[acp] methyl ester + NADPH + H+ <=> 3-Hydroxyglutaryl-[acp] methyl ester + NADP+ (R10116, EC 1.1.1.100). Catalysed by 3-oxoacyl-[acyl-carrier protein] reductase: D650_2180, fabG (D650_3580).
4) 3-Hydroxyglutaryl-[acp] methyl ester => Enoylglutaryl-[acp] methyl ester. 3-Hydroxyglutaryl-[acp] methyl ester <=> Enoylglutaryl-[acp] methyl ester + H2O (R10117, EC 4.2.1.59). Catalysed by 3-hydroxyacyl-[acyl-carrier-protein] dehydratase: fabZ (D650_17540).
5) Enoylglutaryl-[acp] methyl ester => Glutaryl-[acp] methyl ester. Enoylglutaryl-[acp] methyl ester + NADPH + H+ <=> Glutaryl-[acp] methyl ester + NADP+ (R10118, EC 1.3.1.10). Catalysed by enoyl-[acyl-carrier protein] reductase I: D650_12560.
6) Glutaryl-[acp] methyl ester => 3-Ketopimeloyl-[acp] methyl ester. Glutaryl-[acp] methyl ester + Malonyl-[acyl-carrier protein] <=> 3-Ketopimeloyl-[acp] methyl ester + CO2 + Acyl-carrier protein (R10119, EC 2.3.1.179, 2.3.1.41). Catalysed by 3-oxoacyl-[acyl-carrier-protein] synthase I: D650_6880; 3-oxoacyl-[acyl-carrier-protein] synthase II: D650_2190.
7) 3-Ketopimeloyl-[acp] methyl ester => 3-Hydroxypimeloyl-[acp] methyl ester. 3-Ketopimeloyl-[acp] methyl ester + NADPH + H+ <=> 3-Hydroxypimeloyl-[acp] methyl ester + NADP+ (R10120, EC 1.1.1.100). Catalysed by 3-oxoacyl-[acyl-carrier protein] reductase: D650_2180, fabG.
8) 3-Hydroxypimeloyl-[acp] methyl ester => Enoylpimeloyl-[acp] methyl ester. 3-Hydroxypimeloyl-[acp] methyl ester <=> Enoylpimeloyl-[acp] methyl ester + H2O (R10121, EC 4.2.1.59). Catalysed by 3-hydroxyacyl-[acyl-carrier-protein] dehydratase: fabZ.
9) Enoylpimeloyl-[acp] methyl ester => Pimeloyl-[acyl-carrier protein] methyl ester. Enoylpimeloyl-[acp] methyl ester + NADPH + H+ <=> Pimeloyl-[acyl-carrier protein] methyl ester + NADP+ (R10122, EC 1.3.1.10). Catalysed by enoyl-[acyl-carrier protein] reductase I: D650_12560.
10) Pimeloyl-[acyl-carrier protein] methyl ester => Pimeloyl-[acyl-carrier protein]. Pimeloyl-[acyl-carrier protein] methyl ester + H2O <=> Pimeloyl-[acyl-carrier protein] + Methanol (R09725, EC 3.1.1.85). Catalysed by pimeloyl-[acyl-carrier protein] methyl ester esterase: D650_18470.

Reaction sequence 3
1) Chorismate <=> Isochorismate (R01717, EC 5.4.4.2). Catalysed by menaquinone-specific isochorismate synthase: D650_7950.
2) Isochorismate => 2-Succinyl-5-enolpyruvyl-6-hydroxy-3-cyclohexene-1-carboxylate. Isochorismate + 2-Oxoglutarate <=> 2-Succinyl-5-enolpyruvyl-6-hydroxy-3-cyclohexene-1-carboxylate + CO2 (R08165, EC 2.2.1.9). Catalysed by 2-succinyl-5-enolpyruvyl-6-hydroxy-3-cyclohexene-1-carboxylate synthase: D650_25210.
3) 2-Succinyl-5-enolpyruvyl-6-hydroxy-3-cyclohexene-1-carboxylate => (1R,6R)-6-Hydroxy-2-succinylcyclohexa-2,4-diene-1-carboxylate. 2-Succinyl-5-enolpyruvyl-6-hydroxy-3-cyclohexene-1-carboxylate <=> (1R,6R)-6-Hydroxy-2-succinylcyclohexa-2,4-diene-1-carboxylate + Pyruvate (R08166, EC 4.2.99.20). Catalysed by 2-succinyl-6-hydroxy-2,4-cyclohexadiene-1-carboxylate synthase: D650_25220.
4) (1R,6R)-6-Hydroxy-2-succinylcyclohexa-2,4-diene-1-carboxylate => 2-Succinylbenzoate. 2-Succinylbenzoate + H2O <=> (1R,6R)-6-Hydroxy-2-succinylcyclohexa-2,4-diene-1-carboxylate (R04031, EC 4.2.1.113). Catalysed by o-succinylbenzoate synthase: D650_19810.
5) 2-Succinylbenzoate => 2-Succinylbenzoyl-CoA. ATP + 2-Succinylbenzoate + CoA <=> AMP + Diphosphate + 2-Succinylbenzoyl-CoA (R04030, EC 6.2.1.26). Catalysed by o-succinylbenzoate---CoA ligase: D650_17120.
6) 2-Succinylbenzoyl-CoA => 1,4-Dihydroxy-2-naphthoyl-CoA. 2-Succinylbenzoyl-CoA <=> 1,4-Dihydroxy-2-naphthoyl-CoA + H2O (R07263, EC 4.1.3.36). Catalysed by naphthoate synthase: D650_3770.
7) 1,4-Dihydroxy-2-naphthoyl-CoA => 1,4-Dihydroxy-2-naphthoate. 1,4-Dihydroxy-2-naphthoyl-CoA + H2O <=> 1,4-Dihydroxy-2-naphthoate + CoA (R07262, EC 3.1.2.28). Catalysed by 1,4-dihydroxy-2-naphthoyl-CoA hydrolase: D650_1950.
8) 1,4-Dihydroxy-2-naphthoate + all-trans-Polyprenyl diphosphate => Demethylmenaquinol. all-trans-Polyprenyl diphosphate + 1,4-Dihydroxy-2-naphthoate <=> Demethylmenaquinol + Diphosphate + CO2 (R10757, EC 2.5.1.74). Catalysed by 1,4-dihydroxy-2-naphthoate polyprenyltransferase: D650_23700.
9) Demethylmenaquinol => Menaquinol. Demethylmenaquinol + S-Adenosyl-L-methionine <=> Menaquinol + S-Adenosyl-L-homocysteine (R09736, EC 2.1.1.163). Catalysed by demethylmenaquinone methyltransferase / 2-methoxy-6-polyprenyl-1,4-benzoquinol methylase: D650_3810.

Reaction sequence 4
1) Chorismate <=> 4-Hydroxybenzoate. 4-Hydroxybenzoate + Pyruvate <=> Chorismate (R01302, EC 4.1.3.40). Catalysed by chorismate lyase: D650_900.
2) 4-Hydroxybenzoate + all-trans-Polyprenyl diphosphate => 4-Hydroxy-3-polyprenylbenzoate. all-trans-Polyprenyl diphosphate + 4-Hydroxybenzoate <=> 4-Hydroxy-3-polyprenylbenzoate + Diphosphate (R05000, EC 2.5.1.39). Catalysed by 4-hydroxybenzoate polyprenyltransferase: ubiA (D650_13940).
3) 4-Hydroxy-3-polyprenylbenzoate => 2-Polyprenylphenol. 2-Polyprenylphenol + CO2 <=> 4-Hydroxy-3-polyprenylbenzoate (R04985, EC 4.1.1.98). Catalysed by 4-hydroxy-3-polyprenylbenzoate decarboxylase: D650_5170; flavin prenyltransferase: D650_15440.
4) 2-Polyprenylphenol => 2-Polyprenyl-6-hydroxyphenol. 2-Polyprenylphenol + NADPH + H+ + Oxygen <=> 2-Polyprenyl-6-hydroxyphenol + NADP+ + H2O (R08768, EC 1.14.13.240). Catalysed by 2-polyprenylphenol 6-hydroxylase: D650_6660.
5) 2-Polyprenyl-6-hydroxyphenol => 2-Polyprenyl-6-methoxyphenol. 2-Polyprenyl-6-hydroxyphenol + S-Adenosyl-L-methionine <=> 2-Polyprenyl-6-methoxyphenol + S-Adenosyl-L-homocysteine (R08769, EC 2.1.1.222). Catalysed by 2-polyprenyl-6-hydroxyphenyl methylase / 3-demethylubiquinone-9 3-methyltransferase: D650_20720.
6) 2-Polyprenyl-6-methoxyphenol => 2-Methoxy-6-all-trans-polyprenyl-1,4-benzoquinol. 2-Polyprenyl-6-methoxyphenol + Oxygen <=> 2-Methoxy-6-all-trans-polyprenyl-1,4-benzoquinol + H2O (R12658, EC 1.14.13.-). Catalysed by 2-octaprenyl-6-methoxyphenol hydroxylase: D650_20290.
7) 2-Methoxy-6-all-trans-polyprenyl-1,4-benzoquinol => 5-Methoxy-2-methyl-3-(all-trans-polyprenyl)benzene-1,4-diol. S-Adenosyl-L-methionine + 2-Methoxy-6-all-trans-polyprenyl-1,4-benzoquinol <=> S-Adenosyl-L-homocysteine + 5-Methoxy-2-methyl-3-(all-trans-polyprenyl)benzene-1,4-diol (R09737, EC 2.1.1.201). Catalysed by demethylmenaquinone methyltransferase / 2-methoxy-6-polyprenyl-1,4-benzoquinol methylase: D650_3810.
8) 5-Methoxy-2-methyl-3-(all-trans-polyprenyl)benzene-1,4-diol => 3-Demethylubiquinol. 5-Methoxy-2-methyl-3-(all-trans-polyprenyl)benzene-1,4-diol + Reduced acceptor + Oxygen <=> 3-Demethylubiquinol + Acceptor + H2O (R12067, EC 1.14.99.60). Catalysed by 3-demethoxyubiquinol 3-hydroxylase: ubiF (D650_25430).
9) 3-Demethylubiquinol => Ubiquinol. S-Adenosyl-L-methionine + 3-Demethylubiquinol <=> S-Adenosyl-L-homocysteine + Ubiquinol (R12657, EC 2.1.1.64). Catalysed by 2-polyprenyl-6-hydroxyphenyl methylase / 3-demethylubiquinone-9 3-methyltransferase: D650_20720.

Reaction sequence 5 (genes listed for only part of it)
1) GTP => Formamidopyrimidine nucleoside triphosphate. GTP + H2O <=> Formamidopyrimidine nucleoside triphosphate (R00428, EC 3.5.4.16). Catalysed by GTP cyclohydrolase IA: D650_8640.
2) Formamidopyrimidine nucleoside triphosphate => 2,5-Diaminopyrimidine nucleoside triphosphate. Formamidopyrimidine nucleoside triphosphate + H2O <=> 2,5-Diaminopyrimidine nucleoside triphosphate + Formate (R05046, EC 3.5.4.16). Catalysed by GTP cyclohydrolase IA: D650_8640.
3) 2,5-Diaminopyrimidine nucleoside triphosphate <=> 2,5-Diamino-6-(5'-triphosphoryl-3',4'-trihydroxy-2'-oxopentyl)-amino-4-oxopyrimidine (R05048, EC 3.5.4.16). Catalysed by GTP cyclohydrolase IA: D650_8640.
4) 2,5-Diamino-6-(5'-triphosphoryl-3',4'-trihydroxy-2'-oxopentyl)-amino-4-oxopyrimidine => 7,8-Dihydroneopterin 3'-triphosphate. 7,8-Dihydroneopterin 3'-triphosphate + H2O <=> 2,5-Diamino-6-(5'-triphosphoryl-3',4'-trihydroxy-2'-oxopentyl)-amino-4-oxopyrimidine (R04639, EC 3.5.4.16). Catalysed by GTP cyclohydrolase IA: D650_8640.
5) 7,8-Dihydroneopterin 3'-triphosphate => Dihydroneopterin phosphate. 7,8-Dihydroneopterin 3'-triphosphate + H2O <=> Dihydroneopterin phosphate + Diphosphate (R04638, EC 3.6.1.67). Catalysed by dihydroneopterin triphosphate diphosphatase: D650_22320.
6) Dihydroneopterin phosphate => 7,8-Dihydroneopterin. Reaction R04621. No gene is listed for this step.
7) 7,8-Dihydroneopterin => 6-(Hydroxymethyl)-7,8-dihydropterin. 7,8-Dihydroneopterin <=> Glycolaldehyde + 6-(Hydroxymethyl)-7,8-dihydropterin (R03504, EC 4.1.2.25). Catalysed by 7,8-dihydroneopterin aldolase/epimerase/oxygenase: folB (D650_8720).
8) 6-(Hydroxymethyl)-7,8-dihydropterin => 6-Hydroxymethyl-7,8-dihydropterin diphosphate. ATP + 6-(Hydroxymethyl)-7,8-dihydropterin <=> AMP + 6-Hydroxymethyl-7,8-dihydropterin diphosphate (R03503, EC 2.7.6.3). Catalysed by 2-amino-4-hydroxy-6-hydroxymethyldihydropteridine diphosphokinase: folK (D650_7120).
9) From the product of step 7: 6-(Hydroxymethyl)-7,8-dihydropterin => Dihydropteroate. 6-(Hydroxymethyl)-7,8-dihydropterin + 4-Aminobenzoate <=> Dihydropteroate + H2O (R03066, EC 2.5.1.15). Catalysed by dihydropteroate synthase: folP (D650_3320).
10) From the product of step 8: 6-Hydroxymethyl-7,8-dihydropterin diphosphate => Dihydropteroate. 6-Hydroxymethyl-7,8-dihydropterin diphosphate + 4-Aminobenzoate <=> Diphosphate + Dihydropteroate (R03067, EC 2.5.1.15). Catalysed by dihydropteroate synthase: folP.
11) Dihydropteroate => Dihydrofolate. ATP + Dihydropteroate + L-Glutamate <=> ADP + Orthophosphate + Dihydrofolate (R02237, EC 6.3.2.12, 6.3.2.17). Catalysed by dihydrofolate synthase / folylpolyglutamate synthase: D650_11580.
12) Dihydrofolate <=> Tetrahydrofolate. Tetrahydrofolate + NAD+ <=> Dihydrofolate + NADH + H+ (R00936, EC 1.5.1.3). Catalysed by dihydrofolate reductase: D650_17810. Alternatively: Tetrahydrofolate + NADP+ <=> Dihydrofolate + NADPH + H+ (R00939, EC 1.5.1.3). Catalysed by dihydrofolate reductase: D650_17810.

Reaction sequence 6
1) UMP <=> UDP. ATP + UMP <=> ADP + UDP (R00158, EC 2.7.4.22). Catalysed by uridylate kinase: D650_14060.
2) UDP <=> UTP. ATP + UDP <=> ADP + UTP (R00156, EC 2.7.4.6). Catalysed by nucleoside-diphosphate kinase: D650_19830.
3) UTP => CTP. ATP + UTP + Ammonia <=> ADP + Orthophosphate + CTP (R00571, EC 6.3.4.2). Catalysed by CTP synthase: pyrG (D650_5600). Alternatively: ATP + UTP + L-Glutamine + H2O <=> ADP + Orthophosphate + CTP + L-Glutamate (R00573, EC 6.3.4.2). Catalysed by CTP synthase: pyrG.
4) CTP <=> CDP. ATP + CDP <=> ADP + CTP (R00570, EC 2.7.4.6). Catalysed by nucleoside-diphosphate kinase: D650_19830.

Reaction sequence 7
1) Pantothenate => D-4'-Phosphopantothenate. ATP + Pantothenate <=> ADP + D-4'-Phosphopantothenate (R03018, EC 2.7.1.33). Catalysed by type I pantothenate kinase: coaA (D650_26130).
2) D-4'-Phosphopantothenate => (R)-4'-Phosphopantothenoyl-L-cysteine. CTP + D-4'-Phosphopantothenate + L-Cysteine <=> CMP + Diphosphate + (R)-4'-Phosphopantothenoyl-L-cysteine (R04231, EC 6.3.2.5). Catalysed by phosphopantothenoylcysteine decarboxylase / phosphopantothenate---cysteine ligase: coaBC (D650_24850).
3) (R)-4'-Phosphopantothenoyl-L-cysteine => Pantetheine 4'-phosphate. (R)-4'-Phosphopantothenoyl-L-cysteine <=> Pantetheine 4'-phosphate + CO2 (R03269, EC 4.1.1.36). Catalysed by phosphopantothenoylcysteine decarboxylase / phosphopantothenate---cysteine ligase: coaBC.
4) Pantetheine 4'-phosphate => Dephospho-CoA. ATP + Pantetheine 4'-phosphate <=> Diphosphate + Dephospho-CoA (R03035, EC 2.7.7.3). Catalysed by pantetheine-phosphate adenylyltransferase: D650_8450.
5) Dephospho-CoA => CoA. ATP + Dephospho-CoA <=> ADP + CoA (R00130, EC 2.7.1.24). Catalysed by dephospho-CoA kinase: D650_17740.

Reaction sequence 8
1) Pimeloyl-[acyl-carrier protein] => 8-Amino-7-oxononanoate. Pimeloyl-[acyl-carrier protein] + L-Alanine <=> 8-Amino-7-oxononanoate + Acyl-carrier protein + CO2 (R10124, EC 2.3.1.47). Catalysed by 8-amino-7-oxononanoate synthase: bioF (D650_18460).
2) New starting compound: Pimeloyl-CoA => 8-Amino-7-oxononanoate. Pimeloyl-CoA + L-Alanine <=> 8-Amino-7-oxononanoate + CoA + CO2 (R03210, EC 2.3.1.47). Catalysed by 8-amino-7-oxononanoate synthase: bioF.
3) 8-Amino-7-oxononanoate => 7,8-Diaminononanoate. S-Adenosyl-L-methionine + 8-Amino-7-oxononanoate <=> S-Adenosyl-4-methylthio-2-oxobutanoate + 7,8-Diaminononanoate (R03231, EC 2.6.1.62). Catalysed by adenosylmethionine---8-amino-7-oxononanoate aminotransferase: D650_18450.
4) 7,8-Diaminononanoate => Dethiobiotin. ATP + 7,8-Diaminononanoate + CO2 <=> ADP + Orthophosphate + Dethiobiotin (R03182, EC 6.3.3.3). Catalysed by dethiobiotin synthetase: bioD (D650_10880), D650_18490.
5) Dethiobiotin => Biotin. Dethiobiotin + Sulfur donor + 2 S-Adenosyl-L-methionine + 2 e- + 2 H+ <=> Biotin + 2 L-Methionine + 2 5'-Deoxyadenosine (R01078, EC 2.8.1.6). Catalysed by biotin synthase: bioB (D650_17460).

Reaction sequence 9
1) GTP => (8S)-3',8-Cyclo-7,8-dihydroguanosine 5'-triphosphate. GTP + S-Adenosyl-L-methionine + Reduced acceptor <=> (8S)-3',8-Cyclo-7,8-dihydroguanosine 5'-triphosphate + 5'-Deoxyadenosine + L-Methionine + Acceptor (R09394, EC 4.1.99.22). Catalysed by GTP 3',8-cyclase: D650_11500.
2) (8S)-3',8-Cyclo-7,8-dihydroguanosine 5'-triphosphate => Precursor Z. (8S)-3',8-Cyclo-7,8-dihydroguanosine 5'-triphosphate + H2O <=> Precursor Z + Diphosphate (R11372, EC 4.6.1.17). Catalysed by cyclic pyranopterin monophosphate synthase: moaC (D650_11520).
3) Precursor Z => Molybdopterin. Precursor Z + 2 Thiocarboxy-[sulfur-carrier protein] <=> Molybdopterin + 2 Sulfur-carrier protein (R09395, EC 2.8.1.12). Catalysed by molybdopterin synthase catalytic subunit: D650_11540.
4) Molybdopterin => Adenylated molybdopterin. ATP + Molybdopterin <=> Diphosphate + Adenylated molybdopterin (R09726, EC 2.7.7.75). Catalysed by molybdopterin adenylyltransferase: D650_26180.
5) Adenylated molybdopterin => Molybdoenzyme molybdenum cofactor. Adenylated molybdopterin + Molybdate <=> Molybdoenzyme molybdenum cofactor + AMP + H2O (R09735, EC 2.10.1.1). Catalysed by molybdopterin molybdotransferase: D650_9770.

Reaction sequence 10
1) IMP => N6-(1,2-Dicarboxyethyl)-AMP. GTP + IMP + L-Aspartate <=> GDP + Orthophosphate + N6-(1,2-Dicarboxyethyl)-AMP (R01135, EC 6.3.4.4). Catalysed by adenylosuccinate synthase: purA (D650_8830).
2) N6-(1,2-Dicarboxyethyl)-AMP => AMP. N6-(1,2-Dicarboxyethyl)-AMP <=> Fumarate + AMP (R01083, EC 4.3.2.2). Catalysed by adenylosuccinate lyase: D650_13960.
3) AMP => ADP. ATP + AMP <=> 2 ADP (R00127, EC 2.7.4.3). Catalysed by adenylate kinase: D650_21610.
4) ADP => ATP. ATP + NDP <=> ADP + Nucleoside triphosphate (R00331, EC 2.7.4.6). Catalysed by nucleoside-diphosphate kinase: D650_19830.

Reaction sequence 11
1) Octanoyl-[acp] => [Lipoyl-carrier protein E2]-N6-octanoyl-L-lysine. Octanoyl-[acp] + Lipoyl-carrier protein E2 <=> [Lipoyl-carrier protein E2]-N6-octanoyl-L-lysine + Acyl-carrier protein (R12427, EC 2.3.1.181). Catalysed by lipoyl(octanoyl) transferase: D650_1230.
2) [Lipoyl-carrier protein E2]-N6-octanoyl-L-lysine => Enzyme N6-(dihydrolipoyl)lysine. [Lipoyl-carrier protein E2]-N6-octanoyl-L-lysine + [Fe-S] cluster scaffold protein carrying a [4Fe-4S]2+ cluster + 2 S-Adenosyl-L-methionine + 2 Reduced [2Fe-2S] ferredoxin + 8 H+ <=> Enzyme N6-(dihydrolipoyl)lysine + [Fe-S] cluster scaffold protein + 2 Hydrogen sulfide + 4 Fe2+ + 2 L-Methionine + 2 5'-Deoxyadenosine + 2 Oxidized [2Fe-2S] ferredoxin (R12423, EC 2.8.1.8). Catalysed by lipoyl synthase: lipA (D650_1240).
3) From the substrate of step 1: Octanoyl-[acp] => [Glycine cleavage system H]-N6-octanoyl-L-lysine. Octanoyl-[acp] + Glycine cleavage system H <=> [Glycine cleavage system H]-N6-octanoyl-L-lysine + Acyl-carrier protein (R12428, EC 2.3.1.181). Catalysed by lipoyl(octanoyl) transferase: D650_1230.
4) [Glycine cleavage system H]-N6-octanoyl-L-lysine => Dihydrolipoylprotein. [Glycine cleavage system H]-N6-octanoyl-L-lysine + [Fe-S] cluster scaffold protein carrying a [4Fe-4S]2+ cluster + 2 S-Adenosyl-L-methionine + 2 Reduced [2Fe-2S] ferredoxin + 8 H+ <=> Dihydrolipoylprotein + [Fe-S] cluster scaffold protein + 2 Hydrogen sulfide + 4 Fe2+ + 2 L-Methionine + 2 5'-Deoxyadenosine + 2 Oxidized [2Fe-2S] ferredoxin (R12424, EC 2.8.1.8). Catalysed by lipoyl synthase: lipA.

Reaction sequence 12 (genes listed for only part of it)
1) GTP => 2,5-Diamino-6-(5-phospho-D-ribosylamino)pyrimidin-4(3H)-one. GTP + 4 H2O <=> Formate + 2,5-Diamino-6-(5-phospho-D-ribosylamino)pyrimidin-4(3H)-one + 2 Orthophosphate (R00425, EC 3.5.4.25). Catalysed by 3,4-dihydroxy 2-butanone 4-phosphate synthase / GTP cyclohydrolase II: D650_19490.
2) 2,5-Diamino-6-(5-phospho-D-ribosylamino)pyrimidin-4(3H)-one => 5-Amino-6-(5'-phosphoribosylamino)uracil. 2,5-Diamino-6-(5-phospho-D-ribosylamino)pyrimidin-4(3H)-one + H2O <=> 5-Amino-6-(5'-phosphoribosylamino)uracil + Ammonia (R03459, EC 3.5.4.26). Catalysed by diaminohydroxyphosphoribosylaminopyrimidine deaminase / 5-amino-6-(5-phosphoribosylamino)uracil reductase: ribD (D650_19520).
3) 5-Amino-6-(5'-phosphoribosylamino)uracil => 5-Amino-6-(5'-phospho-D-ribitylamino)uracil. 5-Amino-6-(5'-phospho-D-ribitylamino)uracil + NADP+ <=> 5-Amino-6-(5'-phosphoribosylamino)uracil + NADPH + H+ (R03458, EC 1.1.1.193). Catalysed by diaminohydroxyphosphoribosylaminopyrimidine deaminase / 5-amino-6-(5-phosphoribosylamino)uracil reductase: ribD.
4) 5-Amino-6-(5'-phospho-D-ribitylamino)uracil => 5-Amino-6-(1-D-ribitylamino)uracil. Reaction R07280. No gene is listed for this step.
5) New starting compound: D-Ribulose 5-phosphate => L-3,4-Dihydroxybutan-2-one 4-phosphate. D-Ribulose 5-phosphate <=> L-3,4-Dihydroxybutan-2-one 4-phosphate + Formate (R07281, EC 4.1.99.12). Catalysed by 3,4-dihydroxy 2-butanone 4-phosphate synthase / GTP cyclohydrolase II: D650_19490.
6) 5-Amino-6-(1-D-ribitylamino)uracil + L-3,4-Dihydroxybutan-2-one 4-phosphate => 6,7-Dimethyl-8-(D-ribityl)lumazine. 5-Amino-6-(1-D-ribitylamino)uracil + L-3,4-Dihydroxybutan-2-one 4-phosphate <=> 6,7-Dimethyl-8-(D-ribityl)lumazine + 2 H2O + Orthophosphate (R04457, EC 2.5.1.78). Catalysed by 6,7-dimethyl-8-ribityllumazine synthase: D650_19480.
7) 6,7-Dimethyl-8-(D-ribityl)lumazine => Riboflavin. 2 6,7-Dimethyl-8-(D-ribityl)lumazine <=> Riboflavin + 5-Amino-6-(1-D-ribitylamino)uracil (R00066, EC 2.5.1.9). Catalysed by riboflavin synthase: D650_19500.
8) Riboflavin => FMN. ATP + Riboflavin <=> ADP + FMN (R00549, EC 2.7.1.26). Catalysed by riboflavin kinase / FMN adenylyltransferase: ribF (D650_23560).
9) FMN => FAD. ATP + FMN <=> Diphosphate + FAD (R00161, EC 2.7.7.2). Catalysed by riboflavin kinase / FMN adenylyltransferase: ribF.

Reaction sequence 13 (genes listed for only part of it)
1) L-Glutamine => Carbamoyl phosphate. 2 ATP + L-Glutamine + HCO3- + H2O <=> 2 ADP + Orthophosphate + L-Glutamate + Carbamoyl phosphate (R00575, EC 6.3.5.5). Catalysed by carbamoyl-phosphate synthase large subunit: carB (D650_350); carbamoyl-phosphate synthase small subunit: D650_340.
2) Carbamoyl phosphate => N-Carbamoyl-L-aspartate. Reaction R01397. No gene is listed for this step.
3) N-Carbamoyl-L-aspartate => (S)-Dihydroorotate. Reaction R01993. No gene is listed for this step.
4) (S)-Dihydroorotate => Orotate. (S)-Dihydroorotate + Fumarate <=> Orotate + Succinate (R01867, EC 1.3.98.1). Catalysed by dihydroorotate dehydrogenase (fumarate): D650_20270. Alternatively: (S)-Dihydroorotate + Quinone <=> Orotate + Hydroquinone (R01868, EC 1.3.5.2). Catalysed by dihydroorotate dehydrogenase: D650_16010.
5) Orotate + 5-Phospho-alpha-D-ribose 1-diphosphate => Orotidine 5'-phosphate. Orotidine 5'-phosphate + Diphosphate <=> Orotate + 5-Phospho-alpha-D-ribose 1-diphosphate (R01870, EC 2.4.2.10). Catalysed by orotate phosphoribosyltransferase: D650_19680.
6) Orotidine 5'-phosphate => UMP. Orotidine 5'-phosphate <=> UMP + CO2 (R00965, EC 4.1.1.23). Catalysed by orotidine-5'-phosphate decarboxylase: D650_12130.

Reaction sequence 14 (genes listed for only part of it)
1) Tetrahydrofolate => 5,10-Methylenetetrahydrofolate. 5,10-Methylenetetrahydrofolate + Glycine + H2O <=> Tetrahydrofolate + L-Serine (R00945, EC 2.1.2.1). Catalysed by glycine hydroxymethyltransferase: glyA (D650_6350).
2) 5,10-Methylenetetrahydrofolate <=> 5,10-Methenyltetrahydrofolate. 5,10-Methylenetetrahydrofolate + NADP+ <=> 5,10-Methenyltetrahydrofolate + NADPH (R01220, EC 1.5.1.5). Catalysed by methylenetetrahydrofolate dehydrogenase (NADP+) / methenyltetrahydrofolate cyclohydrolase: D650_9180.
3) 5,10-Methenyltetrahydrofolate <=> 10-Formyltetrahydrofolate. 5,10-Methenyltetrahydrofolate + H2O <=> 10-Formyltetrahydrofolate + H+ (R01655, EC 3.5.4.9). Catalysed by methylenetetrahydrofolate dehydrogenase (NADP+) / methenyltetrahydrofolate cyclohydrolase: D650_9180.
4) 10-Formyltetrahydrofolate => Tetrahydrofolate. Reaction R00943. No gene is listed for this step.

Further reactions
  Uroporphyrinogen III => Precorrin 2. 2 S-Adenosyl-L-methionine + Uroporphyrinogen III <=> 2 S-Adenosyl-L-homocysteine + Precorrin 2 (R03194, EC 2.1.1.107). Catalysed by uroporphyrin-III C-methyltransferase: D650_8550.
  Adenylyl-[sulfur-carrier protein] => Thiocarboxy-[sulfur-carrier protein]. [Enzyme]-S-sulfanylcysteine + Adenylyl-[sulfur-carrier protein] + Reduced acceptor <=> AMP + Thiocarboxy-[sulfur-carrier protein] + [Enzyme]-cysteine + Acceptor (R07461, EC 2.8.1.4). Catalysed by tRNA uracil 4-sulfurtransferase: D650_9190.
  4-Amino-2-methyl-5-(phosphooxymethyl)pyrimidine => 4-Amino-5-hydroxymethyl-2-methylpyrimidine diphosphate. ATP + 4-Amino-2-methyl-5-(phosphooxymethyl)pyrimidine <=> ADP + 4-Amino-5-hydroxymethyl-2-methylpyrimidine diphosphate (R04509, EC 2.7.4.7). Catalysed by hydroxymethylpyrimidine kinase / phosphomethylpyrimidine kinase / thiamine-phosphate diphosphorylase: D650_22590.
  4-Amino-5-hydroxymethyl-2-methylpyrimidine diphosphate + 2-(2-Carboxy-4-methylthiazol-5-yl)ethyl phosphate => Thiamin monophosphate. 4-Amino-5-hydroxymethyl-2-methylpyrimidine diphosphate + 2-(2-Carboxy-4-methylthiazol-5-yl)ethyl phosphate <=> Thiamin monophosphate + Diphosphate + CO2 (R10712, EC 2.5.1.3). Catalysed by hydroxymethylpyrimidine kinase / phosphomethylpyrimidine kinase / thiamine-phosphate diphosphorylase: D650_22590.
  Thiamin monophosphate => Thiamin diphosphate. ATP + Thiamin monophosphate <=> ADP + Thiamin diphosphate (R00617, EC 2.7.4.16). Catalysed by thiamine-monophosphate kinase: D650_7480.
  Coproporphyrin III => Fe-coproporphyrin III. Fe-coproporphyrin III + 2 H+ <=> Coproporphyrin III + Fe2+ (R11329, EC 4.99.1.9). Catalysed by protoporphyrin/coproporphyrin ferrochelatase: D650_23910.
  L-Formylkynurenine => L-Kynurenine. L-Formylkynurenine + H2O <=> Formate + L-Kynurenine (R01959, EC 3.5.1.9). Catalysed by arylformamidase: D650_26400.
  D-Glucose 1-phosphate => UDP-glucose. UTP + D-Glucose 1-phosphate <=> Diphosphate + UDP-glucose (R00289, EC 2.7.7.9). Catalysed by UTP--glucose-1-phosphate uridylyltransferase: galU (D650_12510).
  L-Gulonate => L-Gulono-1,4-lactone. L-Gulono-1,4-lactone + H2O <=> L-Gulonate (R02933, EC 3.1.1.17). Catalysed by gluconolactonase: D650_460.
  2-Oxo-3-hydroxy-4-phosphobutanoate <=> O-Phospho-4-hydroxy-L-threonine. O-Phospho-4-hydroxy-L-threonine + 2-Oxoglutarate <=> 2-Oxo-3-hydroxy-4-phosphobutanoate + L-Glutamate (R05085, EC 2.6.1.52). Catalysed by phosphoserine aminotransferase: D650_15840.
  Pyridoxine phosphate => Pyridoxal phosphate. Pyridoxine phosphate + Oxygen <=> Hydrogen peroxide + Pyridoxal phosphate (R00278, EC 1.4.3.5). Catalysed by pyridoxamine 5'-phosphate oxidase: pdxH (D650_10).
  L-Valine <=> 3-Methyl-2-oxobutanoic acid. L-Valine + 2-Oxoglutarate <=> 3-Methyl-2-oxobutanoic acid + L-Glutamate (R01214, EC 2.6.1.42). Catalysed by branched-chain amino acid aminotransferase: D650_7340.
  8-Amino-7-(carboxyamino)nonanoate => Dethiobiotin. 8-Amino-7-(carboxyamino)nonanoate + ATP <=> Dethiobiotin + ADP + Orthophosphate (R12934, EC 6.3.3.3). Catalysed by dethiobiotin synthetase: bioD, D650_18490.
  D-Ribose 5-phosphate + D-Glyceraldehyde 3-phosphate + L-Glutamine => Pyridoxal phosphate. D-Ribose 5-phosphate + D-Glyceraldehyde 3-phosphate + L-Glutamine <=> Pyridoxal phosphate + L-Glutamate + 3 H2O + Orthophosphate (R10089, EC 4.3.3.6). Catalysed by pyridoxal 5'-phosphate synthase pdxS subunit: D650_2860; pyridoxal 5'-phosphate synthase pdxT subunit: D650_2850.
  Chorismate => 4-Amino-4-deoxychorismate. Chorismate + L-Glutamine <=> 4-Amino-4-deoxychorismate + L-Glutamate (R01716, EC 2.6.1.85). Catalysed by para-aminobenzoate synthetase component II: D650_6110; para-aminobenzoate synthetase component I: D650_6090.
  4-Amino-4-deoxychorismate => 4-Aminobenzoate. 4-Amino-4-deoxychorismate <=> 4-Aminobenzoate + Pyruvate (R05553, EC 4.1.3.38). Catalysed by 4-amino-4-deoxychorismate lyase: D650_6080.
  Phylloquinone => Phylloquinol. Phylloquinone + NADH + H+ <=> Phylloquinol + NAD+ (R03816, EC 1.6.5.2). Catalysed by NAD(P)H dehydrogenase (quinone): D650_24740.
  GTP => 7,8-Dihydroneopterin 3'-triphosphate. GTP + H2O <=> 7,8-Dihydroneopterin 3'-triphosphate + Formate (R00424, EC 3.5.4.16). Catalysed by GTP cyclohydrolase IA: D650_8640.
  7,8-Dihydroneopterin 3'-triphosphate => 6-Pyruvoyltetrahydropterin. 7,8-Dihydroneopterin 3'-triphosphate <=> 6-Pyruvoyltetrahydropterin + Triphosphate (R04286, EC 4.2.3.12). Catalysed by 6-pyruvoyltetrahydropterin/6-carboxytetrahydropterin synthase: queD (D650_7890).
  4-Methyl-5-(2-phosphooxyethyl)thiazole + 4-Amino-5-hydroxymethyl-2-methylpyrimidine diphosphate => Thiamin monophosphate. 4-Amino-5-hydroxymethyl-2-methylpyrimidine diphosphate + 4-Methyl-5-(2-phosphooxyethyl)thiazole <=> Diphosphate + Thiamin monophosphate (R03223, EC 2.5.1.3). Catalysed by hydroxymethylpyrimidine kinase / phosphomethylpyrimidine kinase / thiamine-phosphate diphosphorylase: D650_22590.
  Menaquinone => Menaquinol. Menaquinone + H+ + NADH <=> Menaquinol + NAD+ (R02964, EC 1.6.5.2). Catalysed by NAD(P)H dehydrogenase (quinone): D650_24740.
  NAD+ => NADP+. ATP + NAD+ <=> ADP + NADP+ (R00104, EC 2.7.1.23). Catalysed by NAD+ kinase: D650_6310.
  Dihydrofolate <=> Folate. Dihydrofolate + NAD+ <=> Folate + NADH + H+ (R02235, EC 1.5.1.3). Catalysed by dihydrofolate reductase: D650_17810.
  Folate => Tetrahydrofolate. Tetrahydrofolate + 2 NAD+ <=> Folate + 2 NADH + 2 H+ (R00937, EC 1.5.1.3). Catalysed by dihydrofolate reductase: D650_17810.
  Tetrahydrofolate <=> THF-L-glutamate. ATP + Tetrahydrofolate + L-Glutamate <=> ADP + Orthophosphate + THF-L-glutamate (R00942, EC 6.3.2.17). Catalysed by dihydrofolate synthase / folylpolyglutamate synthase: D650_11580.
  Folate => Tetrahydrofolate. Tetrahydrofolate + 2 NADP+ <=> Folate + 2 NADPH + 2 H+ (R00940, EC 1.5.1.3). Catalysed by dihydrofolate reductase: D650_17810.
  Dihydrofolate <=> Folate. Dihydrofolate + NADP+ <=> Folate + NADPH + H+ (R02236, EC 1.5.1.3). Catalysed by dihydrofolate reductase: D650_17810.
  4-Amino-5-hydroxymethyl-2-methylpyrimidine => 4-Amino-2-methyl-5-(phosphooxymethyl)pyrimidine. ATP + 4-Amino-5-hydroxymethyl-2-methylpyrimidine <=> ADP + 4-Amino-2-methyl-5-(phosphooxymethyl)pyrimidine (R03471, EC 2.7.1.49). Catalysed by hydroxymethylpyrimidine kinase / phosphomethylpyrimidine kinase / thiamine-phosphate diphosphorylase: D650_22590.
  5-(2-Hydroxyethyl)-4-methylthiazole => 4-Methyl-5-(2-phosphooxyethyl)thiazole. ATP + 5-(2-Hydroxyethyl)-4-methylthiazole <=> ADP + 4-Methyl-5-(2-phosphooxyethyl)thiazole (R04448, EC 2.7.1.50). Catalysed by hydroxyethylthiazole kinase: D650_22570.
  Enzyme N6-(dihydrolipoyl)lysine <=> Enzyme N6-(lipoyl)lysine. Enzyme N6-(dihydrolipoyl)lysine + NAD+ <=> Enzyme N6-(lipoyl)lysine + NADH + H+ (R07618, EC 1.8.1.4). Catalysed by dihydrolipoyl dehydrogenase: lpdA (D650_15980).
  Pyridoxal <=> Pyridoxal phosphate. ATP + Pyridoxal <=> ADP + Pyridoxal phosphate (R00174, EC 2.7.1.35). Catalysed by pyridoxine kinase: D650_1890.
  L-Methionine => S-Adenosyl-L-methionine. Orthophosphate + Diphosphate + S-Adenosyl-L-methionine <=> ATP + L-Methionine + H2O (R00177, EC 2.5.1.6). Catalysed by S-adenosylmethionine synthetase: metK (D650_20600).
  Pyridoxine <=> Pyridoxine phosphate. ATP + Pyridoxine <=> ADP + Pyridoxine phosphate (R01909, EC 2.7.1.35). Catalysed by pyridoxine kinase: D650_1890.
  L-Cysteine => [Enzyme]-S-sulfanylcysteine. [Enzyme]-cysteine + L-Cysteine <=> [Enzyme]-S-sulfanylcysteine + L-Alanine (R07460, EC 2.8.1.7). Catalysed by cysteine desulfurase: D650_17990.
  7,8-Dihydrobiopterin => Tetrahydrobiopterin. Tetrahydrobiopterin + NADP+ <=> 7,8-Dihydrobiopterin + NADPH + H+ (R11765, EC 1.5.1.3). Catalysed by dihydrofolate reductase: D650_17810.
  THF-polyglutamate <=> THF-polyglutamate. ATP + THF-polyglutamate(n) + L-Glutamate <=> ADP + Orthophosphate + THF-polyglutamate(n+1) (R04241, EC 6.3.2.17). Catalysed by dihydrofolate synthase / folylpolyglutamate synthase: D650_11580.

This pathway is Biosynthesis of cofactors - Mannheimia haemolytica USDA-ARS-USMARC-183.
KEGG pathway mhq01240
Class: Pathway map

Modules complete in this genome
  Tetrahydrofolate biosynthesis, GTP => THF (M00126)
  Adenine ribonucleotide biosynthesis, IMP => ADP,ATP (M00049)
  Pyrimidine ribonucleotide biosynthesis, UMP => UDP/UTP,CDP/CTP (M00052)
  Menaquinone biosynthesis, chorismate (+ polyprenyl-PP) => menaquinol (M00116)
  Ubiquinone biosynthesis, prokaryotes, chorismate (+ polyprenyl-PP) => ubiquinol (M00117)
  Coenzyme A biosynthesis, pantothenate => CoA (M00120)
  Heme biosynthesis, plants and bacteria, glutamate => heme (M00121)
  Biotin biosynthesis, pimeloyl-ACP/CoA => biotin (M00123)
  Pimeloyl-ACP biosynthesis, BioC-BioH pathway, malonyl-ACP => pimeloyl-ACP (M00572)
  Lipoic acid biosynthesis, plants and bacteria, octanoyl-ACP => dihydrolipoyl-E2/H (M00881)
  Molybdenum cofactor biosynthesis, GTP => molybdenum cofactor (M00880)
  Pyridoxal phosphate biosynthesis, R5P + glyceraldehyde-3P + glutamine => pyridoxal-P (M00916)
